SRR9220207.asm1 (Gibbons-Lab/2021_microbiome_course_data): Phenylalanine, tyrosine and tryptophan biosynthesis
Organism: an organism or community that the file does not name
4 reactions and 4 genes.
The model file names no subsystems; reactions are grouped by the subsystem or pathway that their identifiers have in BiGG, VMH, KEGG or MetaCyc, so a group may be only a fragment of its pathway.

reaction | equation | compartment | EC | gene rule | PMID
ANS2: Anthranilate synthase 2 | Chorismate + Ammonium => Anthranilate + H2O + H+ + Pyruvate | cytosol | 4.1.3.27 | k141_127_22 or k141_127_23 or (k141_127_22 and k141_127_23) | -
AROH: L-Arogenate hydro-lyase | L-Arogenate => CO2 + H2O + L-Phenylalanine | cytosol | 4.2.1.51, 4.2.1.91 | k141_95_36 | -
QUIDHy: Quinate dehydrogenase  NADP | Nicotinamide adenine dinucleotide phosphate + Quinate <=> 3-Dehydroquinate + H+ + Nicotinamide adenine dinucleotide phosphate - reduced | cytosol | - | k141_50_7 | -
SKDH_1 | 3-Dehydroshikimate + H+ + Nicotinamide adenine dinucleotide - reduced => Nicotinamide adenine dinucleotide + Shikimate | cytosol | - | k141_50_7 | -

Genes: k141_127_22, k141_127_23, k141_95_36, k141_50_7